glycolysis III (from glucose) in Acutalibacter muris
Subsystem of KB18 (AGStecher/OMM12-Resource), a genome-scale metabolic model of Acutalibacter muris. It holds 42 reactions and 11 genes.

1. ATP:D-glucose 6-phosphotransferase, EC 2.7.1.1, 2.7.1.2
   D-Glucose + ATP => H+ + ADP + D-glucose-6-phosphate  (cytosol)
   KEGG R00299; MetaNetX MNXR100612

2. D-glucose-6-phosphate aldose-ketose-isomerase, EC 5.3.1.9
   D-glucose-6-phosphate <=> D-fructose-6-phosphate  (cytosol)
   Genes: QQR29213_1
   KEGG R00771; MetaNetX MNXR106678

3. ATP:D-fructose-6-phosphate 1-phosphotransferase, EC 2.7.1.11
   ATP + D-fructose-6-phosphate => H+ + ADP + D-fructose-1,6-bisphosphate  (cytosol)
   Genes: QQR29963_1 or QQR30126_1
   KEGG R00756; MetaNetX MNXR106666

4. D-fructose-1,6-bisphosphate D-glyceraldehyde-3-phosphate-lyase (glycerone-phosphate-forming), EC 4.1.2.13, 4.1.2.7
   D-fructose-1,6-bisphosphate <=> Glycerone-phosphate + Glyceraldehyde3-phosphate  (cytosol)
   Genes: QQR30528_1
   KEGG R01068; MetaNetX MNXR99459

5. D-glyceraldehyde-3-phosphate aldose-ketose-isomerase, EC 5.3.1.1
   Glyceraldehyde3-phosphate <=> Glycerone-phosphate  (cytosol)
   Genes: QQR29238_1
   KEGG R01015; MetaNetX MNXR104918

6. Sedoheptulose 1,7-bisphosphate D-glyceraldehyde-3-phosphate-lyase, EC 4.1.2.13, 4.1.2.7
   Sedoheptulose 1,7-bisphosphate <=> Glycerone-phosphate + D-Erythrose4-phosphate  (cytosol)
   Genes: QQR30528_1
   KEGG R01829; MetaNetX MNXR99461

7. D-Fructose 1-phosphate D-glyceraldehyde-3-phosphate-lyase, EC 4.1.2.13, 4.1.2.7
   D-fructose-1-phosphate <=> Glycerone-phosphate + D-Glyceraldehyde  (cytosol)
   Genes: QQR30528_1
   KEGG R02568; MetaNetX MNXR99460

8. beta-D-fructose-1,6-bisphosphate D-glyceraldehyde-3-phosphate-lyase (glycerone-phosphate-forming), EC 4.1.2.13, 4.1.2.7
   1,6-di-O-phosphonato-beta-D-fructofuranose <=> Glycerone-phosphate + Glyceraldehyde3-phosphate  (cytosol)
   Genes: QQR30528_1

9. D-Glyceraldehyde-3-phosphate:NAD+ oxidoreductase(phosphorylating), EC 1.2.1.12
   Phosphate + NAD + Glyceraldehyde3-phosphate <=> H+ + NADH + 1,3-Bisphospho-D-glycerate  (cytosol)
   Genes: QQR30884_1
   KEGG R01061; MetaNetX MNXR100040

10. ATP:3-phospho-D-glycerate 1-phosphotransferase, EC 2.7.2.3
   ATP + 3-Phosphoglycerate <=> ADP + 1,3-Bisphospho-D-glycerate  (cytosol)
   Genes: QQR32111_1
   KEGG R01512; MetaNetX MNXR102538

11. CTP:D-fructose-6-phosphate 1-phosphotransferase, EC 2.7.1.11
   CTP + D-fructose-6-phosphate => H+ + CDP + D-fructose-1,6-bisphosphate  (cytosol)
   Genes: QQR29963_1 or QQR30126_1
   KEGG R00767; MetaNetX MNXR106674

12. CTP:pyruvate 2-O-phosphotransferase, EC 2.7.1.40
   H+ + Phosphoenolpyruvate + CDP => Pyruvate + CTP  (cytosol)
   Genes: QQR28601_1
   KEGG R00572; MetaNetX MNXR103373

13. CTP:Sedoheptulose 7-phosphate 1-phosphotransferase, EC 2.7.1.11
   CTP + Sedoheptulose7-phosphate => H+ + CDP + Sedoheptulose 1,7-bisphosphate  (cytosol)
   Genes: QQR29963_1 or QQR30126_1

14. CTP:D-Tagatose 6-phosphate 1-phosphotransferase, EC 2.7.1.11
   CTP + D-Tagatose 6-phosphate => H+ + CDP + D-Tagatose 1,6-biphosphate  (cytosol)
   Genes: QQR29963_1 or QQR30126_1
   KEGG R03237; MetaNetX MNXR108039

15. CTP:D-fructose-6-phosphate 1-phosphotransferase, EC 2.7.1.11
   CTP + 6-O-phosphonato-beta-D-fructofuranose => H+ + CDP + 1,6-di-O-phosphonato-beta-D-fructofuranose  (cytosol)
   Genes: QQR29963_1 or QQR30126_1

16. UTP:D-fructose-6-phosphate 1-phosphotransferase, EC 2.7.1.11
   UTP + D-fructose-6-phosphate => H+ + UDP + D-fructose-1,6-bisphosphate  (cytosol)
   Genes: QQR29963_1 or QQR30126_1
   KEGG R00769; MetaNetX MNXR106676

17. ITP:D-fructose-6-phosphate 1-phosphotransferase, EC 2.7.1.11
   ITP + D-fructose-6-phosphate => H+ + IDP + D-fructose-1,6-bisphosphate  (cytosol)
   Genes: QQR29963_1 or QQR30126_1
   KEGG R00770; MetaNetX MNXR106677

18. ITP:pyruvate 2-O-phosphotransferase, EC 2.7.1.40
   H+ + Phosphoenolpyruvate + IDP => Pyruvate + ITP  (cytosol)
   Genes: QQR28601_1
   KEGG R00724; MetaNetX MNXR103374

19. ITP:Sedoheptulose 7-phosphate 1-phosphotransferase, EC 2.7.1.11
   ITP + Sedoheptulose7-phosphate => H+ + IDP + Sedoheptulose 1,7-bisphosphate  (cytosol)
   Genes: QQR29963_1 or QQR30126_1

20. ITP:D-Tagatose 6-phosphate 1-phosphotransferase, EC 2.7.1.11
   ITP + D-Tagatose 6-phosphate => H+ + IDP + D-Tagatose 1,6-biphosphate  (cytosol)
   Genes: QQR29963_1 or QQR30126_1
   KEGG R03239; MetaNetX MNXR108041

21. ITP:D-fructose-6-phosphate 1-phosphotransferase, EC 2.7.1.11
   ITP + 6-O-phosphonato-beta-D-fructofuranose => H+ + IDP + 1,6-di-O-phosphonato-beta-D-fructofuranose  (cytosol)
   Genes: QQR29963_1 or QQR30126_1

22. beta-D-Glucose 6-phosphate ketol-isomerase, EC 5.3.1.9
   beta-D-Glucose 6-phosphate <=> D-fructose-6-phosphate  (cytosol)
   Genes: QQR29213_1

23. alpha-D-Glucose 6-phosphate ketol-isomerase, EC 5.3.1.9
   D-glucose-6-phosphate <=> beta-D-Glucose 6-phosphate  (cytosol)
   Genes: QQR29213_1

24. 2-phospho-D-glycerate hydro-lyase (phosphoenolpyruvate-forming), EC 4.2.1.11
   2-Phospho-D-glycerate <=> H2O + Phosphoenolpyruvate  (cytosol)
   Genes: QQR29671_1
   KEGG R00658; MetaNetX MNXR97932

25. ATP:pyruvate 2-O-phosphotransferase, EC 2.7.1.40
   H+ + ADP + Phosphoenolpyruvate => Pyruvate + ATP  (cytosol)
   Genes: QQR28601_1
   KEGG R00200; MetaNetX MNXR103371

26. GTP:pyruvate 2-O-phosphotransferase, EC 2.7.1.40
   H+ + Phosphoenolpyruvate + GDP => Pyruvate + GTP  (cytosol)
   Genes: QQR28601_1
   KEGG R00430; MetaNetX MNXR100460

27. UTP:pyruvate 2-O-phosphotransferase, EC 2.7.1.40
   H+ + UDP + Phosphoenolpyruvate => Pyruvate + UTP  (cytosol)
   Genes: QQR28601_1
   KEGG R00659; MetaNetX MNXR103372

28. UTP:Sedoheptulose 7-phosphate 1-phosphotransferase, EC 2.7.1.11
   UTP + Sedoheptulose7-phosphate => H+ + UDP + Sedoheptulose 1,7-bisphosphate  (cytosol)
   Genes: QQR29963_1 or QQR30126_1

29. UTP:D-Tagatose 6-phosphate 1-phosphotransferase, EC 2.7.1.11
   UTP + D-Tagatose 6-phosphate => H+ + UDP + D-Tagatose 1,6-biphosphate  (cytosol)
   Genes: QQR29963_1 or QQR30126_1
   KEGG R03238; MetaNetX MNXR108040

30. UTP:D-fructose-6-phosphate 1-phosphotransferase, EC 2.7.1.11
   UTP + 6-O-phosphonato-beta-D-fructofuranose => H+ + UDP + 1,6-di-O-phosphonato-beta-D-fructofuranose  (cytosol)
   Genes: QQR29963_1 or QQR30126_1

31. dATP:pyruvate 2-O-phosphotransferase, EC 2.7.1.40
   H+ + Phosphoenolpyruvate + dADP => Pyruvate + dATP  (cytosol)
   Genes: QQR28601_1
   KEGG R01138; MetaNetX MNXR97145

32. dGTP:pyruvate 2-O-phosphotransferase, EC 2.7.1.40
   H+ + Phosphoenolpyruvate + dGDP => Pyruvate + dGTP  (cytosol)
   Genes: QQR28601_1
   KEGG R01858; MetaNetX MNXR95613

33. NTP:pyruvate O2-phosphotransferase, EC 2.7.1.40
   H+ + Phosphoenolpyruvate + NDP => Pyruvate + NTP  (cytosol)
   Genes: QQR28601_1
   KEGG R02320; MetaNetX MNXR107441

34. 2,3-bisphospho-D-glycerate 2-phosphohydrolase, EC 5.4.2.11, 3.1.3.13
   H2O + DPG => 2 H+ + Phosphate + 3-Phosphoglycerate  (cytosol)

35. 2-Phospho-D-glycerate 2,3-phosphomutase, EC 5.4.2.12
   2-Phospho-D-glycerate <=> 3-Phosphoglycerate  (cytosol)
   Genes: QQR29236_1
   KEGG R01518; MetaNetX MNXR102547

36. ATP:beta-D-glucose 6-phosphotransferase, EC 2.7.1.1, 2.7.1.2
   beta-D-Glucose + ATP => H+ + ADP + beta-D-Glucose 6-phosphate  (cytosol)
   KEGG R01600; MetaNetX MNXR107081

37. ATP:Sedoheptulose 7-phosphate 1-phosphotransferase, EC 2.7.1.11
   ATP + Sedoheptulose7-phosphate => H+ + ADP + Sedoheptulose 1,7-bisphosphate  (cytosol)
   Genes: QQR29963_1 or QQR30126_1
   KEGG R01843; MetaNetX MNXR102510

38. ATP:D-tagatose-6-phosphate 1-phosphotransferase, EC 2.7.1.11
   ATP + D-Tagatose 6-phosphate => H+ + ADP + D-Tagatose 1,6-biphosphate  (cytosol)
   Genes: QQR29963_1 or QQR30126_1 or QQR31697_1
   KEGG R03236; MetaNetX MNXR102509

39. 3-Phospho-D-erythronate hydro-lyase, EC 4.2.1.11
   3-Phospho-D-erythronate <=> H2O + Phosphoenol-4-deoxy-3-tetrulosonate  (cytosol)
   Genes: QQR29671_1
   KEGG R04206; MetaNetX MNXR108733

40. ATP:alpha-D-glucose 6-phosphotransferase, EC 2.7.1.1, 2.7.1.2
   ATP + ALPHA-D-GLUCOSE => H+ + ADP + 6-O-phosphonato-alpha-D-glucopyranose  (cytosol)

41. alpha-D-Glucose 6-phosphate ketol-isomerase, EC 5.3.1.9
   6-O-phosphonato-alpha-D-glucopyranose <=> 6-O-phosphonato-beta-D-fructofuranose  (cytosol)
   Genes: QQR29213_1

42. ATP:D-fructose-6-phosphate 1-phosphotransferase, EC 2.7.1.11
   ATP + 6-O-phosphonato-beta-D-fructofuranose => H+ + ADP + 1,6-di-O-phosphonato-beta-D-fructofuranose  (cytosol)
   Genes: QQR29963_1 or QQR30126_1